One subsystem of blankName (SysBioChalmers/Yarrowia_Multifactor), a genome-scale metabolic model of Yarrowia lipolytica CLIB122: 20 reactions and 15 genes.

1. hydroxyacylglutathione hydrolase
   H2O [mitochondrion] + (R)-S-lactoylglutathione [mitochondrion] + 0.0132479 prot_Q6CA02 [cytoplasm] -> H+_p+1 [mitochondrion] + (R)-lactate [mitochondrion] + glutathione [mitochondrion]
   Genes: YALI0D06974g

2. (R)-lactate:ferricytochrome-c 2-oxidoreductase
   2 ferricytochrome c [mitochondrion] + (R)-lactate [mitochondrion] + 0.279788 prot_Q6C773 [cytoplasm] + 0.0536421 prot_Q6C9Q0 [cytoplasm] -> 2 ferrocytochrome c [mitochondrion] + pyruvate [mitochondrion]
   Genes: YALI0E03212g and YALI0D09273g

3. malic enzyme (NAD)
   NAD [mitochondrion] + (S)-malate [mitochondrion] + 0.143144 prot_Q6C5F0 [cytoplasm] -> NADH [mitochondrion] + CO2 [mitochondrion] + pyruvate [mitochondrion]
   Genes: YALI0E18634g

4. acetyl-CoA C-acetyltransferase
   2 acetyl-CoA + 0.907568 prot_Q6CFB6 -> acetoacetyl-CoA + CoA  (cytoplasm)
   Genes: YALI0B08536g

5. acetyl-CoA C-acetyltransferase (reversible)
   acetoacetyl-CoA + CoA + 2.24761e-06 prot_Q6CFB6 -> 2 acetyl-CoA  (cytoplasm)
   Genes: YALI0B08536g

6. acetyl-CoA C-acetyltransferase
   2 acetyl-CoA [mitochondrion] + 4.09805 prot_Q6L8K7 [cytoplasm] -> acetoacetyl-CoA [mitochondrion] + CoA [mitochondrion]
   Genes: YALI0E11099g

7. acetyl-CoA C-acetyltransferase (reversible)
   acetoacetyl-CoA [mitochondrion] + CoA [mitochondrion] + 2.29761e-06 prot_Q6L8K7 [cytoplasm] -> 2 acetyl-CoA [mitochondrion]
   Genes: YALI0E11099g

8. acetyl-CoA hydrolase
   H2O [mitochondrion] + acetyl-CoA [mitochondrion] + 2.22111 prot_Q6C3Z9 [cytoplasm] -> acetate [mitochondrion] + H+_p+1 [mitochondrion] + CoA [mitochondrion]
   Genes: YALI0E30965g

9. (R)-lactate:ferricytochrome-c 2-oxidoreductase
   (R)-lactate [cytoplasm] + 2 ferricytochrome c [mitochondrion] + 0.279788 prot_Q6C773 [cytoplasm] + 0.0536421 prot_Q6C9Q0 [cytoplasm] -> 2 ferrocytochrome c [mitochondrion] + pyruvate [cytoplasm]
   Genes: YALI0D09273g and YALI0E03212g

10. pyruvate decarboxylase
   H+_p+1 + pyruvate + 0.0841787 prot_Q6C9L5 -> acetaldehyde + CO2  (cytoplasm)
   Genes: YALI0D10131g

11. (R)-lactate:ferricytochrome-c 2-oxidoreductase
   (R)-lactate [cytoplasm] + 2 ferricytochrome c [mitochondrion] + 3.59864 prot_Q6CCU5 [cytoplasm] -> 2 ferrocytochrome c [mitochondrion] + pyruvate [cytoplasm]
   Genes: YALI0C06446g

12. (S)-lactate:ferricytochrome-c 2-oxidoreductase
   2 ferricytochrome c [mitochondrion] + (S)-lactate [cytoplasm] + 0.279788 prot_Q6C773 [cytoplasm] + 0.0536421 prot_Q6C9Q0 [cytoplasm] -> 2 ferrocytochrome c [mitochondrion] + pyruvate [cytoplasm]
   Genes: YALI0E03212g and YALI0D09273g

13. hydroxyacylglutathione hydrolase
   H2O + (R)-S-lactoylglutathione + 0.0132479 prot_Q6CA02 -> (R)-lactate + H+_p+1 + glutathione  (cytoplasm)
   Genes: YALI0D06974g

14. L-lactaldehyde:NADP+ 1-oxidoreductase
   H+_p+1 + methylglyoxal + NADPH + 0.247413 prot_Q6C9X2 -> NADP(+) + (S)-lactaldehyde  (cytoplasm)
   Genes: YALI0D07634g

15. lactaldehyde dehydrogenase
   NAD + H2O + (S)-lactaldehyde + 0.826397 prot_standard -> 2 H+_p+1 + NADH + (S)-lactate  (cytoplasm)

16. L-lactaldehyde:NADP+ 1-oxidoreductase
   H+_p+1 + methylglyoxal + NADPH + 1.19149 prot_Q6C9Z8 -> NADP(+) + (S)-lactaldehyde  (cytoplasm)
   Genes: YALI0D07062g

17. L-lactaldehyde:NADP+ 1-oxidoreductase
   H+_p+1 + methylglyoxal + NADPH + 1.75037 prot_Q6C9C1 -> NADP(+) + (S)-lactaldehyde  (cytoplasm)
   Genes: YALI0D12386g

18. L-lactaldehyde:NADP+ 1-oxidoreductase
   H+_p+1 + methylglyoxal + NADPH + 2.87352 prot_Q6C2C1 -> NADP(+) + (S)-lactaldehyde  (cytoplasm)
   Genes: YALI0F09097g

19. L-lactaldehyde:NADP+ 1-oxidoreductase
   H+_p+1 + methylglyoxal + NADPH + 2.81941 prot_Q6C0G5 -> NADP(+) + (S)-lactaldehyde  (cytoplasm)
   Genes: YALI0F24937g

20. lactoylglutathione lyase
   methylglyoxal + glutathione + 0.00565888 prot_Q6C4S7 -> (R)-S-lactoylglutathione  (cytoplasm)
   Genes: YALI0E24057g

Genes: YALI0B08536g, YALI0E11099g, YALI0E30965g, YALI0D09273g, YALI0E03212g, YALI0C06446g, YALI0D06974g, YALI0D07634g, YALI0D07062g, YALI0D12386g, YALI0F09097g, YALI0F24937g, YALI0E24057g, YALI0E18634g, YALI0D10131g

Subsystem: Pyruvate metabolism